One subsystem of AGORA2 Streptococcus agalactiae GB00097, a genome-scale metabolic model of Streptococcus agalactiae GB00097, version 2.01: 5 reactions and 9 genes.

1. S-Alkyl-L-cysteine S-oxide alkyl-sulfenate-lyase
   S-Alkyl-L-cysteine S-oxide <-> 2-aminoacrylic acid + Alkyl sulfenate  (cytosol)
   Genes: SAG0310_RS115045

2. thiol-containing-reductant:hydroperoxide oxidoreductase
   2 Aryl thiol + Hydroperoxide <-> H2O + alcohol + Oxidized thiol-containing reductant (R-S-S-R)  (cytosol)
   Genes: ahpC

3. 2-mercaptoethanesulfonate,acetoacetate:NADP+ oxidoreductase
   Acetoacetate + Coenzyme M + NADP+ <-> CO2 + NADPH + 2-(2-Oxopropylthio)ethanesulfonate  (cytosol)
   Genes: WP_000272353.1

4. Thioredoxin reductase (EC 1.8.1.9)
   H+ + NADPH + Oxidized thioredoxin <-> NADP+ + Reduced thioredoxin  (cytosol)
   Genes: SAG0310_RS111955 or SAG0310_RS110795

5. Thiosulfate thiol sulfurtransferase
   2 Reduced glutathione + thiosulfate(2-) <-> Oxidized glutathione + Hydrogen sulfide + Sulfite  (cytosol)
   Genes: SAG0310_RS118305 or WP_000639603.1 or WP_000863502.1 or WP_000173347.1

Subsystem: Sulfur metabolism